Valine, leucine and isoleucine biosynthesis in Staphylococcus aureus Bmb9393
Subsystem of 1321369.3 (emmamglass/PATHGENN), a genome-scale metabolic model of Staphylococcus aureus Bmb9393. It holds 17 reactions and 11 genes.
The model file names no subsystems; reactions are grouped by the subsystem or pathway that their identifiers have in BiGG, VMH, KEGG or MetaCyc, so a group may be only a fragment of its pathway.
The model names genes by KEGG entries, such as suk:SAA6008_02097. These are probably homologs, not this organism's own genes.

reaction | equation | compartment | EC | gene rule | PMID
(R)-2-Methylmalate Hydro-Lyase | D-Citramalate <-> H2O + Citraconate | cytosol | 4.2.1.35 | suk:SAA6008_02097 or sac:SACOL2049 | -
2-methylmaleate hydratase | Citraconate + H2O <-> D-erythro-3-Methylmalate | cytosol | - | suk:SAA6008_02097 or sac:SACOL2049 | -
(2R,3S)-3-methylmalate:NAD+ oxidoreductase | NAD + D-erythro-3-Methylmalate -> NADH + CO2 + 2-Oxobutyrate | cytosol | 1.1.1.85 | sac:SACOL2047 | -
Acetolactate Synthase | Pyruvate + H+ + 2-Oxobutyrate <-> CO2 + 2-Aceto-2-hydroxybutanoate | cytosol | 2.2.1.6 | sau:SA1860 or sau:SA2008 or saur:SABB_02493 | -
(S)-2-Aceto-2-hydroxybutanoate:NADP+ oxidoreductase (isomerizing) | 2-Aceto-2-hydroxybutanoate <-> (R)-3-Hydroxy-3-methyl-2-oxopentanoate | cytosol | 1.1.1.86, 5.4.99.3 | sac:SACOL2045 | -
(R)-2,3-Dihydroxy-3-methylpentanoate:NADP+ oxidoreductase | 2,3-Dihydroxy-3-methylvalerate + NADP <-> NADPH + H+ + (R)-3-Hydroxy-3-methyl-2-oxopentanoate | cytosol | 1.1.1.86 | sac:SACOL2045 | -
Isopropylmalate Isomerase | 3-Isopropylmalate <-> H2O + 2-Isopropylmaleate | cytosol | 4.2.1.33 | suk:SAA6008_02097 or sac:SACOL2049 | -
Isopropylmalate Isomerase | 2-Isopropylmalate <-> 2-Isopropylmaleate + H2O | cytosol | 4.2.1.33 | suk:SAA6008_02097 or sac:SACOL2049 | -
(S)-2-acetolactate pyruvate-lyase (carboxylating) | 2 Pyruvate + H+ -> CO2 + (2S)-2-hydroxy-2-methyl-3-oxobutanoate | cytosol | 2.2.1.6, 4.1.3.18 | sau:SA1860 or sau:SA2008 or saur:SABB_02493 | -
(R)-2,3-Dihydroxy-3-methylbutanoate:NADP+ oxidoreductase (isomerizing) | NADPH + H+ + (2S)-2-hydroxy-2-methyl-3-oxobutanoate <-> (2R)-2,3-dihydroxy-3-methylbutanoate + NADP | cytosol | 1.1.1.86 | sac:SACOL2045 | -
(R)-2,3-Dihydroxy-3-methylbutanoate hydro-lyase | (2R)-2,3-dihydroxy-3-methylbutanoate -> H2O + 3-Methyl-2-oxobutanoate | cytosol | 4.2.1.9 | sax:USA300HOU_2048 | -
Valine--Pyruvate Aminotransferase | L-Valine + Pyruvate <-> L-Alanine + 3-Methyl-2-oxobutanoate | cytosol | 2.6.1.66 | bpsc:BBPC_0939 | -
2-Isopropylmalate Synthase | H2O + Acetyl-CoA + 3-Methyl-2-oxobutanoate -> CoA + H+ + 2-Isopropylmalate | cytosol | 2.3.3.13, 4.1.3.12 | sao:SAOUHSC_00914 or sac:SACOL2046 | -
(S)-2-Acetolactate methylmutase | (2S)-2-hydroxy-2-methyl-3-oxobutanoate <-> 2-Oxo-3-hydroxyisovalerate | cytosol | 1.1.1.86, 5.4.99.3 | sac:SACOL2045 | -
(R)-2,3-Dihydroxy-3-methylbutanoate:NADP+ oxidoreductase | NADP + 2,3-Dihydroxy-isovalerate <-> NADPH + H+ + 2-Oxo-3-hydroxyisovalerate | cytosol | 1.1.1.86 | sac:SACOL2045 | -
(2R,3S)-3-isopropylmalate:NAD+ oxidoreductase | NAD + 3-Isopropylmalate <-> 2-isopropyl-3-oxosuccinate + NADH + H+ | cytosol | 1.1.1.85 | sac:SACOL2047 | -
Dihydroxy-Acid Dehydratase | 2,3-Dihydroxy-3-methylvalerate -> H2O + 3MOP | cytosol | 4.2.1.9 | sax:USA300HOU_2048 | -